A KEGG organism pathway
Organism: Burkholderia pseudomallei NAU35A-3 (Prokaryotes > Bacteria > Betaproteobacteria > Burkholderia)
Genes are placed on KEGG's reference pathway by orthology. The organism may not use every step.

[Reaction sequence 1]
Step 1: Phosphoenolpyruvate + D-Erythrose 4-phosphate => 2-Dehydro-3-deoxy-D-arabino-heptonate 7-phosphate. Phosphoenolpyruvate + D-Erythrose 4-phosphate + H2O <=> 2-Dehydro-3-deoxy-D-arabino-heptonate 7-phosphate + Orthophosphate (R01826, EC 2.5.1.54). Catalysed by 3-deoxy-7-phosphoheptulonate synthase: BBU_2723, BBU_4754.
Step 2: 2-Dehydro-3-deoxy-D-arabino-heptonate 7-phosphate => 3-Dehydroquinate. 2-Dehydro-3-deoxy-D-arabino-heptonate 7-phosphate <=> 3-Dehydroquinate + Orthophosphate (R03083, EC 4.2.3.4). Catalysed by 3-dehydroquinate synthase: aroB (BBU_2380).
Step 3: 3-Dehydroquinate <=> 3-Dehydroshikimate. 3-Dehydroquinate <=> 3-Dehydroshikimate + H2O (R03084, EC 4.2.1.10). Catalysed by 3-dehydroquinate dehydratase II: aroQ (BBU_2576), aroQ (BBU_5777).
Step 4: 3-Dehydroshikimate <=> Shikimate. Shikimate + NADP+ <=> 3-Dehydroshikimate + NADPH + H+ (R02413, EC 1.1.1.25). Catalysed by shikimate dehydrogenase: aroE (BBU_2582).
Step 5: Shikimate => Shikimate 3-phosphate. ATP + Shikimate <=> ADP + Shikimate 3-phosphate (R02412, EC 2.7.1.71). Catalysed by shikimate kinase: BBU_2379.
Step 6: Shikimate 3-phosphate <=> 5-O-(1-Carboxyvinyl)-3-phosphoshikimate. Phosphoenolpyruvate + Shikimate 3-phosphate <=> Orthophosphate + 5-O-(1-Carboxyvinyl)-3-phosphoshikimate (R03460, EC 2.5.1.19). Catalysed by 3-phosphoshikimate 1-carboxyvinyltransferase: BBU_1467, aroA (BBU_1468), aroA (BBU_3037).
Step 7: 5-O-(1-Carboxyvinyl)-3-phosphoshikimate => Chorismate. 5-O-(1-Carboxyvinyl)-3-phosphoshikimate <=> Chorismate + Orthophosphate (R01714, EC 4.2.3.5). Catalysed by chorismate synthase: aroC (BBU_667).

[Reaction sequence 2]
Step 1: Chorismate => Anthranilate. Chorismate + Ammonia <=> Anthranilate + Pyruvate + H2O (R00985, EC 4.1.3.27). Catalysed by anthranilate synthase component I: trpE (BBU_2499); anthranilate synthase component II: BBU_2498. Alternatively: Chorismate + L-Glutamine <=> Anthranilate + Pyruvate + L-Glutamate (R00986, EC 4.1.3.27). Catalysed by anthranilate synthase component I: trpE; anthranilate synthase component II: BBU_2498.
Step 2: Anthranilate <=> N-(5-Phospho-D-ribosyl)anthranilate. N-(5-Phospho-D-ribosyl)anthranilate + Diphosphate <=> Anthranilate + 5-Phospho-alpha-D-ribose 1-diphosphate (R01073, EC 2.4.2.18). Catalysed by anthranilate phosphoribosyltransferase: trpD (BBU_2497).
Step 3: N-(5-Phospho-D-ribosyl)anthranilate <=> 1-(2-Carboxyphenylamino)-1-deoxy-D-ribulose 5-phosphate (R03509, EC 5.3.1.24). Catalysed by phosphoribosylanthranilate isomerase: BBU_4328.
Step 4: 1-(2-Carboxyphenylamino)-1-deoxy-D-ribulose 5-phosphate <=> Indoleglycerol phosphate. 1-(2-Carboxyphenylamino)-1-deoxy-D-ribulose 5-phosphate <=> Indoleglycerol phosphate + CO2 + H2O (R03508, EC 4.1.1.48). Catalysed by indole-3-glycerol phosphate synthase: BBU_2496.
Step 5: Indoleglycerol phosphate <=> L-Tryptophan. L-Serine + Indoleglycerol phosphate <=> L-Tryptophan + D-Glyceraldehyde 3-phosphate + H2O (R02722, EC 4.2.1.20). Catalysed by tryptophan synthase alpha chain: trpA (BBU_4331); tryptophan synthase beta chain: trpB (BBU_4329).

[Reaction sequence 3]
Step 1: Chorismate <=> Prephenate (R01715, EC 5.4.99.5). Catalysed by chorismate mutase: BBU_2997; chorismate mutase / prephenate dehydratase: pheA (BBU_3036).
Step 2: Prephenate => Phenylpyruvate. Prephenate <=> Phenylpyruvate + H2O + CO2 (R01373, EC 4.2.1.51, 4.2.1.91). Catalysed by cyclohexadienyl dehydratase: pheC (BBU_2143); chorismate mutase / prephenate dehydratase: pheA.
Step 3: Phenylpyruvate <=> L-Phenylalanine. L-Phenylalanine + 2-Oxoglutarate <=> Phenylpyruvate + L-Glutamate (R00694, EC 2.6.1.57, 2.6.1.9). Catalysed by histidinol-phosphate aminotransferase: hisC (BBU_1602), hisC (BBU_2410), BBU_419; aromatic-amino-acid transaminase: tyrB (BBU_3793), tyrB (BBU_5226), BBU_5754.

[Further reactions]
3-(4-Hydroxyphenyl)pyruvate <=> L-Tyrosine. L-Tyrosine + 2-Oxoglutarate <=> 3-(4-Hydroxyphenyl)pyruvate + L-Glutamate (R00734, EC 2.6.1.57, 2.6.1.9). Catalysed by histidinol-phosphate aminotransferase: hisC, BBU_419; aromatic-amino-acid transaminase: tyrB, BBU_5754.
Prephenate => L-Arogenate. Oxaloacetate + L-Arogenate <=> L-Aspartate + Prephenate (R01731, EC 2.6.1.57). Catalysed by aromatic-amino-acid transaminase: tyrB, BBU_5754.
L-Arogenate => L-Phenylalanine. L-Arogenate <=> L-Phenylalanine + H2O + CO2 (R00691, EC 4.2.1.51, 4.2.1.91). Catalysed by cyclohexadienyl dehydratase: pheC; chorismate mutase / prephenate dehydratase: pheA.
3-Dehydroshikimate => 3,4-Dihydroxybenzoate. 3-Dehydroshikimate <=> 3,4-Dihydroxybenzoate + H2O (R01627, EC 4.2.1.118). Catalysed by 3-dehydroshikimate dehydratase: BBU_5778.
Shikimate <=> 3-Dehydroshikimate. Shikimate + NAD+ <=> 3-Dehydroshikimate + NADH + H+ (R06847, EC 1.1.1.24). Catalysed by quinate/shikimate dehydrogenase (NAD+): BBU_5776.
Indoleglycerol phosphate <=> Indole. Indoleglycerol phosphate <=> Indole + D-Glyceraldehyde 3-phosphate (R02340, EC 4.2.1.20). Catalysed by tryptophan synthase alpha chain: trpA; tryptophan synthase beta chain: trpB.
Indole => L-Tryptophan. L-Serine + Indole <=> L-Tryptophan + H2O (R00674, EC 4.2.1.20). Catalysed by tryptophan synthase alpha chain: trpA; tryptophan synthase beta chain: trpB.
L-Phenylalanine => L-Tyrosine. Tetrahydrobiopterin + L-Phenylalanine + Oxygen <=> Dihydrobiopterin + L-Tyrosine + H2O (R01795, EC 1.14.16.1). Catalysed by phenylalanine-4-hydroxylase: phhA (BBU_2111).
Quinate <=> 3-Dehydroquinate. Quinate + NAD+ <=> 3-Dehydroquinate + NADH + H+ (R01872, EC 1.1.1.24). Catalysed by quinate/shikimate dehydrogenase (NAD+): BBU_5776.

Name of this pathway: Phenylalanine, tyrosine and tryptophan biosynthesis - Burkholderia pseudomallei NAU35A-3
KEGG pathway bpsa00400
Class: Metabolism > Amino acid metabolism

[Modules complete in this genome]
Shikimate pathway, phosphoenolpyruvate + erythrose-4P => chorismate (M00022)
Tryptophan biosynthesis, chorismate => tryptophan (M00023)
Phenylalanine biosynthesis, chorismate => phenylpyruvate => phenylalanine (M00024)
